BiGGr 562_22307: Metabolite Repair
Organism: Escherichia coli (genome 562.22307)
8 reactions and 2 genes.

reaction | equation | compartment | EC | gene rule | PMID
NADPHXD: NADPHX dehydratase | ADP(3-) + (S)-NADPHX(4-) → adenosine 5'-monophosphate(2-) + hydron + NADPH(4-) + phosphate | cytosol | - | KLFKNNHE_02998 | -
NADPHHR: NADPH hydratase | H2O + NADPH(4-) → (R)-NADPHX(4-) | cytosol | - | KLFKNNHE_01452 | -
NADPHXE: NADPHX epimerase | (R)-NADPHX(4-) ⇌ (S)-NADPHX(4-) | cytosol | - | KLFKNNHE_02998 | -
NADPHHS: NADPH hydratase | H2O + NADPH(4-) → (S)-NADPHX(4-) | cytosol | - | KLFKNNHE_01452 | -
NADHHR: NADH hydratase | H2O + NADH(2-) → (R)-NADHX(2-) | cytosol | - | KLFKNNHE_01452 | -
NADHXE: NADHX epimerase | (S)-NADHX(2-) ⇌ (R)-NADHX(2-) | cytosol | - | KLFKNNHE_02998 | -
NADHXD: NADHX dehydratase | ADP(3-) + (S)-NADHX(2-) → adenosine 5'-monophosphate(2-) + hydron + NADH(2-) + phosphate | cytosol | - | KLFKNNHE_02998 | -
NADHHS: NADH hydratase | H2O + NADH(2-) → (S)-NADHX(2-) | cytosol | - | KLFKNNHE_01452 | -

Genes: KLFKNNHE_02998, KLFKNNHE_01452